model_acaldus2 (ruirnunes/MicrobialCommunity): Glycerophospholipid metabolism
Organism: an organism or community that the file does not name
14 reactions and 12 genes.

- Phosphatidylserine -> Phosphatidylethanolamine + CO2 in the cytoplasmic. Phosphatidylserine => Phosphatidylethanolamine + CO2 (EC 4.1.1.65), encoded by Atc_1763. KEGG R02055.
- Phosphatidylethanolamine + S-Adenosyl-L-methionine -> S-Adenosyl-L-homocysteine + Phosphatidyl-N-methylethanolamine in the cytoplasmic. S-Adenosyl-L-methionine + Phosphatidylethanolamine => S-Adenosyl-L-homocysteine + Phosphatidyl-N-methylethanolamine (EC 2.1.1.17), encoded by Atc_0523 or Atc_0298. KEGG R02056.
- S-Adenosyl-L-methionine + Phosphatidyl-N-methylethanolamine -> Phosphatidyl-N-dimethylethanolamine + S-Adenosyl-L-homocysteine in the cytoplasmic. S-Adenosyl-L-methionine + Phosphatidyl-N-methylethanolamine => S-Adenosyl-L-homocysteine + Phosphatidyl-N-dimethylethanolamine (EC 2.1.1.71, 2.1.1.16), encoded by Atc_0298 or Atc_0523. KEGG R03424.
- Phosphatidyl-N-dimethylethanolamine + S-Adenosyl-L-methionine -> Phosphatidylcholine + S-Adenosyl-L-homocysteine in the cytoplasmic. S-Adenosyl-L-methionine + Phosphatidyl-N-dimethylethanolamine => S-Adenosyl-L-homocysteine + Phosphatidylcholine (EC 2.1.1.71, 2.1.1.16), encoded by Atc_0523 or Atc_0298. KEGG R01320.
- NADH + H+ + Glycerone phosphate -> sn-Glycerol 3-phosphate + NAD+ in the cytoplasmic. Glycerone phosphate + NADH + H+ => sn-Glycerol 3-phosphate + NAD+ (EC 1.1.1.94, 1.1.1.8), encoded by Atc_0738. KEGG R00842.
- Acyl phosphate + sn-Glycerol 3-phosphate -> Orthophosphate + 1-Acyl-sn-glycerol 3-phosphate in the cytoplasmic. Acyl phosphate + sn-Glycerol 3-phosphate => 1-Acyl-sn-glycerol 3-phosphate + Orthophosphate (EC 2.3.1.275), encoded by Atc_2777. KEGG R12241.
- Acyl-CoA + 1-Acyl-sn-glycerol 3-phosphate -> Phosphatidate + CoA in the cytoplasmic. 1-Acyl-sn-glycerol 3-phosphate + Acyl-CoA => Phosphatidate + CoA (EC 2.3.1.51), encoded by Atc_1783 or Atc_2793. KEGG R02241.
- CTP + Phosphatidate -> CDP-diacylglycerol + Diphosphate in the cytoplasmic. CTP + Phosphatidate => Diphosphate + CDP-diacylglycerol (EC 2.7.7.41), encoded by Atc_0846 or Atc_0292. KEGG R01799.
- CDP-diacylglycerol + L-Serine -> Phosphatidylserine + CMP in the cytoplasmic. CDP-diacylglycerol + L-Serine => CMP + Phosphatidylserine (EC 2.3.1.45), no gene assigned. KEGG R01800.
- CDP-diacylglycerol + sn-Glycerol 3-phosphate -> Phosphatidylglycerophosphate + CMP in the cytoplasmic. CDP-diacylglycerol + sn-Glycerol 3-phosphate => CMP + Phosphatidylglycerophosphate (EC 2.7.8.5), encoded by Atc_1821. KEGG R01801.
- Phosphatidylglycerophosphate + H2O -> Phosphatidylglycerol + Orthophosphate in the cytoplasmic. Phosphatidylglycerophosphate + H2O => Phosphatidylglycerol + Orthophosphate (EC 3.1.3.27), encoded by Atc_0924. KEGG R02029.
- 2 Phosphatidylglycerol -> Cardiolipin + Glycerol in the cytoplasmic. 2 Phosphatidylglycerol => Cardiolipin + Glycerol, no gene assigned. KEGG R07390.
- FAD + sn-Glycerol 3-phosphate -> FADH2 + Glycerone phosphate in the cytoplasmic. sn-Glycerol 3-phosphate + FAD => Glycerone phosphate + FADH2 (EC 1.1.5.3), encoded by Atc_0872. KEGG R00848.
- NADPH + H+ + Glycerone phosphate -> NADP+ + sn-Glycerol 3-phosphate in the cytoplasmic. Glycerone phosphate + NADPH + H+ => sn-Glycerol 3-phosphate + NADP+ (EC 1.1.1.94), encoded by Atc_0738. KEGG R00844.